Reactions with no subsystem in Saccharomyces cerevisiae S288C (part 8 of 15)
Subsystem of The Consensus Genome-Scale Metabolic Model of Yeast (SysBioChalmers/MESBcourse), a genome-scale metabolic model of Saccharomyces cerevisiae S288C. It holds 2346 reactions and 872 genes.

1281. ethanolaminephosphotransferase (1-16:1, 2-16:1), ER membrane (r_2521), EC 2.7.8.1, 2.7.8.2
   diglyceride (1-16:1, 2-16:1) + CDP-ethanolamine -> H+ + CMP + phosphatidylethanolamine (1-16:1, 2-16:1)  (endoplasmic reticulum membrane)
   Genes: EPT1

1282. PE methyltransferase (1-16:1, 2-16:1), ER membrane (r_2489), EC 2.1.1.17, 2.1.1.71
   S-adenosyl-L-methionine + phosphatidylethanolamine (1-16:1, 2-16:1) -> H+ + S-adenosyl-L-homocysteine + phosphatidyl-N-methylethanolamine (1-16:1, 2-16:1)  (endoplasmic reticulum membrane)
   Genes: CHO2 or OPI3

1283. phosphatidyl-N-methylethanolamine methyltransferase (1-16:1, 2-16:1), ER membrane (r_2497), EC 2.1.1.17, 2.1.1.71
   S-adenosyl-L-methionine + phosphatidyl-N-methylethanolamine (1-16:1, 2-16:1) -> H+ + S-adenosyl-L-homocysteine + phosphatidyl-N,N-dimethylethanolamine (1-16:1, 2-16:1)  (endoplasmic reticulum membrane)
   Genes: OPI3

1284. phosphatidyl-N,N-dimethylethanolamine methyltransferase (1-16:1, 2-16:1), ER membrane (r_2505), EC 2.1.1.17, 2.1.1.71
   S-adenosyl-L-methionine + phosphatidyl-N,N-dimethylethanolamine (1-16:1, 2-16:1) -> H+ + S-adenosyl-L-homocysteine + phosphatidylcholine (1-16:1, 2-16:1)  (endoplasmic reticulum membrane)
   Genes: OPI3

1285. PC phospholipase B (1-16:1, 2-16:1), ER membrane (r_3023), EC 3.1.1.5
   H2O + phosphatidylcholine (1-16:1, 2-16:1) -> H+ + palmitoleate + 1-acylglycerophosphocholine (16:1)  (endoplasmic reticulum membrane)
   Genes: NTE1

1286. LPC phospholipase B (16:1), ER membrane (r_3031), EC 3.1.1.5
   H2O + 1-acylglycerophosphocholine (16:1) -> H+ + palmitoleate + sn-glycero-3-phosphocholine  (endoplasmic reticulum membrane)
   Genes: NTE1

1287. cholinephosphotransferase (1-16:1, 2-16:1), ER membrane (r_2529), EC 2.7.8.1, 2.7.8.2
   diglyceride (1-16:1, 2-16:1) + CDP-choline -> H+ + CMP + phosphatidylcholine (1-16:1, 2-16:1)  (endoplasmic reticulum membrane)
   Genes: EPT1 or CPT1

1288. 1-acyl-sn-glycerol-3-phosphate acyltransferase (1-16:1, 2-18:1), ER membrane (r_2335), EC 2.3.1.23, 2.3.1.51
   oleoyl-CoA + 1-acyl-sn-glycerol 3-phosphate (16:1) -> CoA + phosphatidate (1-16:1, 2-18:1)  (endoplasmic reticulum membrane)
   Genes: SLC1 or ALE1

1289. PA phosphatase (1-16:1, 2-18:1), ER membrane (r_2347), EC 3.1.3.4
   H2O + phosphatidate (1-16:1, 2-18:1) -> 2 H+ + phosphate + diglyceride (1-16:1, 2-18:1)  (endoplasmic reticulum membrane)
   Genes: PAH1
   Note: model.S(1281,1039) curated (PR #222)

1290. diacylglycerol acyltransferase (1-16:1, 2-18:1, 3-16:0), ER membrane (r_2371), EC 2.3.1.20, 2.3.1.22, 2.3.1.26
   palmitoyl-CoA + diglyceride (1-16:1, 2-18:1) -> CoA + triglyceride (1-16:1, 2-18:1, 3-16:0)  (endoplasmic reticulum membrane)
   Genes: ARE1 or ARE2 or DGA1

1291. diacylglycerol acyltransferase (1-16:1, 2-18:1, 3-16:1), ER membrane (r_2379), EC 2.3.1.20, 2.3.1.22, 2.3.1.26
   palmitoleoyl-CoA(4-) + diglyceride (1-16:1, 2-18:1) -> CoA + triglyceride (1-16:1, 2-18:1, 3-16:1)  (endoplasmic reticulum membrane)
   Genes: ARE1 or ARE2 or DGA1

1292. diacylglycerol acyltransferase (1-16:1, 2-18:1, 3-18:0), ER membrane (r_2387), EC 2.3.1.20, 2.3.1.22, 2.3.1.26
   stearoyl-CoA + diglyceride (1-16:1, 2-18:1) -> CoA + triglyceride (1-16:1, 2-18:1, 3-18:0)  (endoplasmic reticulum membrane)
   Genes: ARE1 or ARE2 or DGA1

1293. diacylglycerol acyltransferase (1-16:1, 2-18:1, 3-18:1), ER membrane (r_2395), EC 2.3.1.20, 2.3.1.22, 2.3.1.26
   oleoyl-CoA + diglyceride (1-16:1, 2-18:1) -> CoA + triglyceride (1-16:1, 2-18:1, 3-18:1)  (endoplasmic reticulum membrane)
   Genes: ARE1 or ARE2 or DGA1

1294. DAG kinase (1-16:1, 2-18:1), ER membrane (r_2517), EC 2.7.1.174
   H+ + diglyceride (1-16:1, 2-18:1) + CTP -> phosphatidate (1-16:1, 2-18:1) + CDP  (endoplasmic reticulum membrane)
   Genes: DGK1
   Note: model.S(1281,1209) curated (PR #222)

1295. CDP-diacylglycerol synthase (1-16:1, 2-18:1), ER membrane (r_2437), EC 2.7.7.41
   H+ + phosphatidate (1-16:1, 2-18:1) + CTP <-> diphosphate + CDP-diacylglycerol (1-16:1, 2-18:1)  (endoplasmic reticulum membrane)
   Genes: CDS1

1296. PS synthase (1-16:1, 2-18:1), ER membrane (r_2451), EC 2.7.8.8
   CDP-diacylglycerol (1-16:1, 2-18:1) + L-serine -> 2 H+ + CMP + phosphatidyl-L-serine (1-16:1, 2-18:1)  (endoplasmic reticulum membrane)
   Genes: CHO1
   Note: model.S(1281,1143) curated (PR #222)

1297. PI synthase (1-16:1, 2-18:1), ER membrane (r_2459), EC 2.7.8.11
   CDP-diacylglycerol (1-16:1, 2-18:1) + myo-inositol -> 2 H+ + CMP + 1-phosphatidyl-1D-myo-inositol (1-16:1, 2-18:1)  (endoplasmic reticulum membrane)
   Genes: PIS1
   Note: model.S(1281,1151) curated (PR #222)

1298. ethanolaminephosphotransferase (1-16:1, 2-18:1), ER membrane (r_2525), EC 2.7.8.1, 2.7.8.2
   diglyceride (1-16:1, 2-18:1) + CDP-ethanolamine -> H+ + CMP + phosphatidylethanolamine (1-16:1, 2-18:1)  (endoplasmic reticulum membrane)
   Genes: EPT1

1299. PE methyltransferase (1-16:1, 2-18:1), ER membrane (r_2493), EC 2.1.1.17, 2.1.1.71
   S-adenosyl-L-methionine + phosphatidylethanolamine (1-16:1, 2-18:1) -> H+ + S-adenosyl-L-homocysteine + phosphatidyl-N-methylethanolamine (1-16:1, 2-18:1)  (endoplasmic reticulum membrane)
   Genes: CHO2 or OPI3

1300. phosphatidyl-N-methylethanolamine methyltransferase (1-16:1, 2-18:1), ER membrane (r_2501), EC 2.1.1.17, 2.1.1.71
   S-adenosyl-L-methionine + phosphatidyl-N-methylethanolamine (1-16:1, 2-18:1) -> H+ + S-adenosyl-L-homocysteine + phosphatidyl-N,N-dimethylethanolamine (1-16:1, 2-18:1)  (endoplasmic reticulum membrane)
   Genes: OPI3

1301. phosphatidyl-N,N-dimethylethanolamine methyltransferase (1-16:1, 2-18:1), ER membrane (r_2509), EC 2.1.1.17, 2.1.1.71
   S-adenosyl-L-methionine + phosphatidyl-N,N-dimethylethanolamine (1-16:1, 2-18:1) -> H+ + S-adenosyl-L-homocysteine + phosphatidylcholine (1-16:1, 2-18:1)  (endoplasmic reticulum membrane)
   Genes: OPI3

1302. PC phospholipase B (1-16:1, 2-18:1), ER membrane (r_3027), EC 3.1.1.5
   H2O + phosphatidylcholine (1-16:1, 2-18:1) -> H+ + oleate + 1-acylglycerophosphocholine (16:1)  (endoplasmic reticulum membrane)
   Genes: NTE1

1303. cholinephosphotransferase (1-16:1, 2-18:1), ER membrane (r_2533), EC 2.7.8.1, 2.7.8.2
   diglyceride (1-16:1, 2-18:1) + CDP-choline -> H+ + CMP + phosphatidylcholine (1-16:1, 2-18:1)  (endoplasmic reticulum membrane)
   Genes: EPT1 or CPT1

1304. dihydroxyacetone phosphate acyltransferase (16:1), ER membrane (r_2313), EC 2.3.1.15, 2.3.1.42
   2 H+ + palmitoleoyl-CoA(4-) + dihydroxyacetone phosphate -> CoA + acylglycerone phosphate (16:1)  (endoplasmic reticulum membrane)
   Genes: SCT1 or GPT2
   Note: model.S(1281,1005) curated (PR #222)

1305. acyl dhap reductase (16:1), ER membrane (r_2325), EC 1.1.1.101
   H+ + NADPH + acylglycerone phosphate (16:1) -> NADP(+) + 1-acyl-sn-glycerol 3-phosphate (16:1)  (endoplasmic reticulum membrane)
   Genes: AYR1

1306. 1-acyl-sn-glycerol-3-phosphate acyltransferase (1-16:0, 2-16:1), ER membrane (r_2332), EC 2.3.1.23, 2.3.1.51
   palmitoleoyl-CoA(4-) + 1-acyl-sn-glycerol 3-phosphate (16:0) -> CoA + phosphatidate (1-16:0, 2-16:1)  (endoplasmic reticulum membrane)
   Genes: ALE1

1307. PA phosphatase (1-16:0, 2-16:1), ER membrane (r_2344), EC 3.1.3.4
   H2O + phosphatidate (1-16:0, 2-16:1) -> 2 H+ + phosphate + diglyceride (1-16:0, 2-16:1)  (endoplasmic reticulum membrane)
   Genes: PAH1
   Note: model.S(1281,1036) curated (PR #222)

1308. diacylglycerol acyltransferase (1-16:0, 2-16:1, 3-16:0), ER membrane (r_2368), EC 2.3.1.20, 2.3.1.22, 2.3.1.26
   palmitoyl-CoA + diglyceride (1-16:0, 2-16:1) -> CoA + triglyceride (1-16:0, 2-16:1, 3-16:0)  (endoplasmic reticulum membrane)
   Genes: ARE1 or ARE2 or DGA1

1309. diacylglycerol acyltransferase (1-16:0, 2-16:1, 3-16:1), ER membrane (r_2376), EC 2.3.1.20, 2.3.1.22, 2.3.1.26
   palmitoleoyl-CoA(4-) + diglyceride (1-16:0, 2-16:1) -> CoA + triglyceride (1-16:0, 2-16:1, 3-16:1)  (endoplasmic reticulum membrane)
   Genes: ARE1 or ARE2 or DGA1

1310. diacylglycerol acyltransferase (1-16:0, 2-16:1, 3-18:0), ER membrane (r_2384), EC 2.3.1.20, 2.3.1.22, 2.3.1.26
   stearoyl-CoA + diglyceride (1-16:0, 2-16:1) -> CoA + triglyceride (1-16:0, 2-16:1, 3-18:0)  (endoplasmic reticulum membrane)
   Genes: ARE1 or ARE2 or DGA1

1311. diacylglycerol acyltransferase (1-16:0, 2-16:1, 3-18:1), ER membrane (r_2392), EC 2.3.1.20, 2.3.1.22, 2.3.1.26
   oleoyl-CoA + diglyceride (1-16:0, 2-16:1) -> CoA + triglyceride (1-16:0, 2-16:1, 3-18:1)  (endoplasmic reticulum membrane)
   Genes: ARE1 or ARE2 or DGA1

1312. DAG kinase (1-16:0, 2-16:1), ER membrane (r_2512), EC 2.7.1.174
   H+ + diglyceride (1-16:0, 2-16:1) + CTP -> phosphatidate (1-16:0, 2-16:1) + CDP  (endoplasmic reticulum membrane)
   Genes: DGK1
   Note: model.S(1281,1204) curated (PR #222)

1313. CDP-diacylglycerol synthase (1-16:0, 2-16:1), ER membrane (r_2432), EC 2.7.7.41
   H+ + phosphatidate (1-16:0, 2-16:1) + CTP <-> diphosphate + CDP-diacylglycerol (1-16:0, 2-16:1)  (endoplasmic reticulum membrane)
   Genes: CDS1

1314. PS synthase (1-16:0, 2-16:1), ER membrane (r_2446), EC 2.7.8.8
   CDP-diacylglycerol (1-16:0, 2-16:1) + L-serine -> 2 H+ + CMP + phosphatidyl-L-serine (1-16:0, 2-16:1)  (endoplasmic reticulum membrane)
   Genes: CHO1
   Note: model.S(1281,1138) curated (PR #222)

1315. PI synthase (1-16:0, 2-16:1), ER membrane (r_2454), EC 2.7.8.11
   CDP-diacylglycerol (1-16:0, 2-16:1) + myo-inositol -> 2 H+ + CMP + 1-phosphatidyl-1D-myo-inositol (1-16:0, 2-16:1)  (endoplasmic reticulum membrane)
   Genes: PIS1
   Note: model.S(1281,1146) curated (PR #222)

1316. ethanolaminephosphotransferase (1-16:0, 2-16:1), ER membrane (r_2520), EC 2.7.8.1, 2.7.8.2
   diglyceride (1-16:0, 2-16:1) + CDP-ethanolamine -> H+ + CMP + phosphatidylethanolamine (1-16:0, 2-16:1)  (endoplasmic reticulum membrane)
   Genes: EPT1

1317. PE methyltransferase (1-16:0, 2-16:1), ER membrane (r_2488), EC 2.1.1.17, 2.1.1.71
   phosphatidylethanolamine (1-16:0, 2-16:1) + S-adenosyl-L-methionine -> H+ + S-adenosyl-L-homocysteine + phosphatidyl-N-methylethanolamine (1-16:0, 2-16:1)  (endoplasmic reticulum membrane)
   Genes: CHO2 or OPI3

1318. phosphatidyl-N-methylethanolamine methyltransferase (1-16:0, 2-16:1), ER membrane (r_2496), EC 2.1.1.17, 2.1.1.71
   S-adenosyl-L-methionine + phosphatidyl-N-methylethanolamine (1-16:0, 2-16:1) -> H+ + S-adenosyl-L-homocysteine + phosphatidyl-N,N-dimethylethanolamine (1-16:0, 2-16:1)  (endoplasmic reticulum membrane)
   Genes: OPI3

1319. phosphatidyl-N,N-dimethylethanolamine methyltransferase (1-16:0, 2-16:1), ER membrane (r_2504), EC 2.1.1.17, 2.1.1.71
   S-adenosyl-L-methionine + phosphatidyl-N,N-dimethylethanolamine (1-16:0, 2-16:1) -> H+ + S-adenosyl-L-homocysteine + phosphatidylcholine (1-16:0, 2-16:1)  (endoplasmic reticulum membrane)
   Genes: OPI3

1320. PC phospholipase B (1-16:0, 2-16:1), ER membrane (r_3022), EC 3.1.1.5
   H2O + phosphatidylcholine (1-16:0, 2-16:1) -> H+ + palmitoleate + 1-acylglycerophosphocholine (16:0)  (endoplasmic reticulum membrane)
   Genes: NTE1

1321. LPC phospholipase B (16:0), ER membrane (r_3030), EC 3.1.1.5
   H2O + 1-acylglycerophosphocholine (16:0) -> H+ + palmitate + sn-glycero-3-phosphocholine  (endoplasmic reticulum membrane)
   Genes: NTE1

1322. fatty-acid--CoA ligase (hexadecanoate), ER membrane (r_2196), EC 6.2.1.3
   CoA + ATP + palmitate <-> palmitoyl-CoA + AMP + diphosphate  (endoplasmic reticulum membrane)
   Genes: FAA4 or FAA1

1323. palmitoyl-CoA desaturase (n-C16:0CoA -> n-C16:1CoA), ER membrane (r_2182), EC 1.14.19.1
   H+ + palmitoyl-CoA + oxygen + NADH -> 2 H2O + palmitoleoyl-CoA(4-) + NAD  (endoplasmic reticulum membrane)
   Genes: OLE1

1324. diacylglycerol acyltransferase (1-16:0, 2-18:1, 3-16:1), ER membrane (r_2377), EC 2.3.1.20, 2.3.1.22, 2.3.1.26
   palmitoleoyl-CoA(4-) + diglyceride (1-16:0, 2-18:1) -> CoA + triglyceride (1-16:0, 2-18:1, 3-16:1)  (endoplasmic reticulum membrane)
   Genes: ARE1 or ARE2 or DGA1

1325. diacylglycerol acyltransferase (1-18:0, 2-18:1, 3-16:1), ER membrane (r_2381), EC 2.3.1.20, 2.3.1.22, 2.3.1.26
   palmitoleoyl-CoA(4-) + diglyceride (1-18:0, 2-18:1) -> CoA + triglyceride (1-18:0, 2-18:1, 3-16:1)  (endoplasmic reticulum membrane)
   Genes: ARE1 or ARE2 or DGA1

1326. diacylglycerol acyltransferase (1-18:1, 2-18:1, 3-16:1), ER membrane (r_2383), EC 2.3.1.20, 2.3.1.22, 2.3.1.26
   palmitoleoyl-CoA(4-) + diglyceride (1-18:1, 2-18:1) -> CoA + triglyceride (1-18:1, 2-18:1, 3-16:1)  (endoplasmic reticulum membrane)
   Genes: ARE1 or ARE2 or DGA1

1327. glycerol-3-phosphate acyltransferase (16:0), ER membrane (r_2308), EC 2.3.1.15, 2.3.1.42
   2 H+ + palmitoyl-CoA + glycerol 3-phosphate -> CoA + 1-acyl-sn-glycerol 3-phosphate (16:0)  (endoplasmic reticulum membrane)
   Genes: SCT1 or GPT2
   Note: model.S(1281,1000) curated (PR #222)

1328. 1-acyl-sn-glycerol-3-phosphate acyltransferase (1-16:0, 2-18:1), ER membrane (r_2333), EC 2.3.1.23, 2.3.1.51
   oleoyl-CoA + 1-acyl-sn-glycerol 3-phosphate (16:0) -> CoA + phosphatidate (1-16:0, 2-18:1)  (endoplasmic reticulum membrane)
   Genes: SLC1 or ALE1

1329. PA phosphatase (1-16:0, 2-18:1), ER membrane (r_2345), EC 3.1.3.4
   H2O + phosphatidate (1-16:0, 2-18:1) -> 2 H+ + phosphate + diglyceride (1-16:0, 2-18:1)  (endoplasmic reticulum membrane)
   Genes: PAH1
   Note: model.S(1281,1037) curated (PR #222)

1330. diacylglycerol acyltransferase (1-16:0, 2-18:1, 3-16:0), ER membrane (r_2369), EC 2.3.1.20, 2.3.1.22, 2.3.1.26
   palmitoyl-CoA + diglyceride (1-16:0, 2-18:1) -> CoA + triglyceride (1-16:0, 2-18:1, 3-16:0)  (endoplasmic reticulum membrane)
   Genes: ARE1 or ARE2 or DGA1

1331. diacylglycerol acyltransferase (1-16:0, 2-18:1, 3-18:0), ER membrane (r_2385), EC 2.3.1.20, 2.3.1.22, 2.3.1.26
   stearoyl-CoA + diglyceride (1-16:0, 2-18:1) -> CoA + triglyceride (1-16:0, 2-18:1, 3-18:0)  (endoplasmic reticulum membrane)
   Genes: ARE1 or ARE2 or DGA1

1332. diacylglycerol acyltransferase (1-16:0, 2-18:1, 3-18:1), ER membrane (r_2393), EC 2.3.1.20, 2.3.1.22, 2.3.1.26
   oleoyl-CoA + diglyceride (1-16:0, 2-18:1) -> CoA + triglyceride (1-16:0, 2-18:1, 3-18:1)  (endoplasmic reticulum membrane)
   Genes: ARE1 or ARE2 or DGA1

1333. DAG kinase (1-16:0, 2-18:1), ER membrane (r_2516), EC 2.7.1.174
   H+ + diglyceride (1-16:0, 2-18:1) + CTP -> phosphatidate (1-16:0, 2-18:1) + CDP  (endoplasmic reticulum membrane)
   Genes: DGK1
   Note: model.S(1281,1208) curated (PR #222)

1334. CDP-diacylglycerol synthase (1-16:0, 2-18:1), ER membrane (r_2436), EC 2.7.7.41
   H+ + phosphatidate (1-16:0, 2-18:1) + CTP <-> diphosphate + CDP-diacylglycerol (1-16:0, 2-18:1)  (endoplasmic reticulum membrane)
   Genes: CDS1

1335. PS synthase (1-16:0, 2-18:1), ER membrane (r_2450), EC 2.7.8.8
   CDP-diacylglycerol (1-16:0, 2-18:1) + L-serine -> 2 H+ + CMP + phosphatidyl-L-serine (1-16:0, 2-18:1)  (endoplasmic reticulum membrane)
   Genes: CHO1
   Note: model.S(1281,1142) curated (PR #222)

1336. PI synthase (1-16:0, 2-18:1), ER membrane (r_2458), EC 2.7.8.11
   CDP-diacylglycerol (1-16:0, 2-18:1) + myo-inositol -> 2 H+ + CMP + 1-phosphatidyl-1D-myo-inositol (1-16:0, 2-18:1)  (endoplasmic reticulum membrane)
   Genes: PIS1
   Note: model.S(1281,1150) curated (PR #222)

1337. ethanolaminephosphotransferase (1-16:0, 2-18:1), ER membrane (r_2524), EC 2.7.8.1, 2.7.8.2
   diglyceride (1-16:0, 2-18:1) + CDP-ethanolamine -> H+ + CMP + phosphatidylethanolamine (1-16:0, 2-18:1)  (endoplasmic reticulum membrane)
   Genes: EPT1

1338. PE methyltransferase (1-16:0, 2-18:1), ER membrane (r_2492), EC 2.1.1.17, 2.1.1.71
   S-adenosyl-L-methionine + phosphatidylethanolamine (1-16:0, 2-18:1) -> H+ + S-adenosyl-L-homocysteine + phosphatidyl-N-methylethanolamine (1-16:0, 2-18:1)  (endoplasmic reticulum membrane)
   Genes: CHO2 or OPI3

1339. phosphatidyl-N-methylethanolamine methyltransferase (1-16:0, 2-18:1), ER membrane (r_2500), EC 2.1.1.17, 2.1.1.71
   S-adenosyl-L-methionine + phosphatidyl-N-methylethanolamine (1-16:0, 2-18:1) -> H+ + S-adenosyl-L-homocysteine + phosphatidyl-N,N-dimethylethanolamine (1-16:0, 2-18:1)  (endoplasmic reticulum membrane)
   Genes: OPI3

1340. phosphatidyl-N,N-dimethylethanolamine methyltransferase (1-16:0, 2-18:1), ER membrane (r_2508), EC 2.1.1.17, 2.1.1.71
   S-adenosyl-L-methionine + phosphatidyl-N,N-dimethylethanolamine (1-16:0, 2-18:1) -> H+ + S-adenosyl-L-homocysteine + phosphatidylcholine (1-16:0, 2-18:1)  (endoplasmic reticulum membrane)
   Genes: OPI3

1341. PC phospholipase B (1-16:0, 2-18:1), ER membrane (r_3026), EC 3.1.1.5
   H2O + phosphatidylcholine (1-16:0, 2-18:1) -> H+ + oleate + 1-acylglycerophosphocholine (16:0)  (endoplasmic reticulum membrane)
   Genes: NTE1

1342. cholinephosphotransferase (1-16:0, 2-18:1), ER membrane (r_2532), EC 2.7.8.1, 2.7.8.2
   diglyceride (1-16:0, 2-18:1) + CDP-choline -> H+ + CMP + phosphatidylcholine (1-16:0, 2-18:1)  (endoplasmic reticulum membrane)
   Genes: EPT1 or CPT1

1343. dihydroxyacetone phosphate acyltransferase (16:0), ER membrane (r_2312), EC 2.3.1.15, 2.3.1.42
   2 H+ + palmitoyl-CoA + dihydroxyacetone phosphate -> CoA + acylglycerone phosphate (16:0)  (endoplasmic reticulum membrane)
   Genes: SCT1 or GPT2
   Note: model.S(1281,1004) curated (PR #222)

1344. acyl dhap reductase (16:0), ER membrane (r_2324), EC 1.1.1.101
   H+ + NADPH + acylglycerone phosphate (16:0) -> NADP(+) + 1-acyl-sn-glycerol 3-phosphate (16:0)  (endoplasmic reticulum membrane)
   Genes: AYR1

1345. diacylglycerol acyltransferase (1-18:0, 2-18:1, 3-16:0), ER membrane (r_2373), EC 2.3.1.20, 2.3.1.22, 2.3.1.26
   palmitoyl-CoA + diglyceride (1-18:0, 2-18:1) -> CoA + triglyceride (1-18:0, 2-18:1, 3-16:0)  (endoplasmic reticulum membrane)
   Genes: ARE1 or ARE2 or DGA1

1346. diacylglycerol acyltransferase (1-18:1, 2-18:1, 3-16:0), ER membrane (r_2375), EC 2.3.1.20, 2.3.1.22, 2.3.1.26
   palmitoyl-CoA + diglyceride (1-18:1, 2-18:1) -> CoA + triglyceride (1-18:1, 2-18:1, 3-16:0)  (endoplasmic reticulum membrane)
   Genes: ARE1 or ARE2 or DGA1

1347. cholinephosphotransferase (1-16:0, 2-16:1), ER membrane (r_2528), EC 2.7.8.1, 2.7.8.2
   diglyceride (1-16:0, 2-16:1) + CDP-choline -> H+ + CMP + phosphatidylcholine (1-16:0, 2-16:1)  (endoplasmic reticulum membrane)
   Genes: EPT1 or CPT1

1348. cholinephosphotransferase (1-18:0, 2-16:1), ER membrane (r_2530), EC 2.7.8.1, 2.7.8.2
   diglyceride (1-18:0, 2-16:1) + CDP-choline -> H+ + CMP + phosphatidylcholine (1-18:0, 2-16:1)  (endoplasmic reticulum membrane)
   Genes: EPT1 or CPT1

1349. 1-acyl-sn-glycerol-3-phosphate acyltransferase (1-18:0, 2-18:1), ER membrane (r_2337), EC 2.3.1.23, 2.3.1.51
   oleoyl-CoA + 1-acyl-sn-glycerol 3-phosphate (18:0) -> CoA + phosphatidate (1-18:0, 2-18:1)  (endoplasmic reticulum membrane)
   Genes: SLC1 or ALE1

1350. PA phosphatase (1-18:0, 2-18:1), ER membrane (r_2349), EC 3.1.3.4
   H2O + phosphatidate (1-18:0, 2-18:1) -> 2 H+ + phosphate + diglyceride (1-18:0, 2-18:1)  (endoplasmic reticulum membrane)
   Genes: PAH1
   Note: model.S(1281,1041) curated (PR #222)

1351. diacylglycerol acyltransferase (1-18:0, 2-18:1, 3-18:0), ER membrane (r_2389), EC 2.3.1.20, 2.3.1.22, 2.3.1.26
   stearoyl-CoA + diglyceride (1-18:0, 2-18:1) -> CoA + triglyceride (1-18:0, 2-18:1, 3-18:0)  (endoplasmic reticulum membrane)
   Genes: ARE1 or ARE2 or DGA1

1352. diacylglycerol acyltransferase (1-18:0, 2-18:1, 3-18:1), ER membrane (r_2397), EC 2.3.1.20, 2.3.1.22, 2.3.1.26
   oleoyl-CoA + diglyceride (1-18:0, 2-18:1) -> CoA + triglyceride (1-18:0, 2-18:1, 3-18:1)  (endoplasmic reticulum membrane)
   Genes: ARE1 or ARE2 or DGA1

1353. DAG kinase (1-18:0, 2-18:1), ER membrane (r_2518), EC 2.7.1.174
   H+ + diglyceride (1-18:0, 2-18:1) + CTP -> phosphatidate (1-18:0, 2-18:1) + CDP  (endoplasmic reticulum membrane)
   Genes: DGK1
   Note: model.S(1281,1210) curated (PR #222)

1354. CDP-diacylglycerol synthase (1-18:0, 2-18:1), ER membrane (r_2438), EC 2.7.7.41
   H+ + phosphatidate (1-18:0, 2-18:1) + CTP <-> diphosphate + CDP-diacylglycerol (1-18:0, 2-18:1)  (endoplasmic reticulum membrane)
   Genes: CDS1

1355. PS synthase (1-18:0, 2-18:1), ER membrane (r_2452), EC 2.7.8.8
   CDP-diacylglycerol (1-18:0, 2-18:1) + L-serine -> 2 H+ + CMP + phosphatidyl-L-serine (1-18:0, 2-18:1)  (endoplasmic reticulum membrane)
   Genes: CHO1
   Note: model.S(1281,1144) curated (PR #222)

1356. PI synthase (1-18:0, 2-18:1), ER membrane (r_2460), EC 2.7.8.11
   CDP-diacylglycerol (1-18:0, 2-18:1) + myo-inositol -> 2 H+ + CMP + 1-phosphatidyl-1D-myo-inositol (1-18:0, 2-18:1)  (endoplasmic reticulum membrane)
   Genes: PIS1
   Note: model.S(1281,1152) curated (PR #222)

1357. lysoPI acyltransferase (1-18:0, 2-18:1), ER membrane (r_2463), EC 2.3.-.-
   stearoyl-CoA + sn-2-acyl-1-lysophosphatidylinositol (18:1) <-> CoA + 1-phosphatidyl-1D-myo-inositol (1-18:0, 2-18:1)  (endoplasmic reticulum membrane)
   Genes: CST26

1358. ethanolaminephosphotransferase (1-18:0, 2-18:1), ER membrane (r_2526), EC 2.7.8.1, 2.7.8.2
   diglyceride (1-18:0, 2-18:1) + CDP-ethanolamine -> H+ + CMP + phosphatidylethanolamine (1-18:0, 2-18:1)  (endoplasmic reticulum membrane)
   Genes: EPT1

1359. PE methyltransferase (1-18:0, 2-18:1), ER membrane (r_2494), EC 2.1.1.17, 2.1.1.71
   S-adenosyl-L-methionine + phosphatidylethanolamine (1-18:0, 2-18:1) -> H+ + S-adenosyl-L-homocysteine + phosphatidyl-N-methylethanolamine (1-18:0, 2-18:1)  (endoplasmic reticulum membrane)
   Genes: CHO2 or OPI3

1360. phosphatidyl-N-methylethanolamine methyltransferase (1-18:0, 2-18:1), ER membrane (r_2502), EC 2.1.1.17, 2.1.1.71
   S-adenosyl-L-methionine + phosphatidyl-N-methylethanolamine (1-18:0, 2-18:1) -> H+ + S-adenosyl-L-homocysteine + phosphatidyl-N,N-dimethylethanolamine (1-18:0, 2-18:1)  (endoplasmic reticulum membrane)
   Genes: OPI3

1361. phosphatidyl-N,N-dimethylethanolamine methyltransferase (1-18:0, 2-18:1), ER membrane (r_2510), EC 2.1.1.17, 2.1.1.71
   S-adenosyl-L-methionine + phosphatidyl-N,N-dimethylethanolamine (1-18:0, 2-18:1) -> H+ + S-adenosyl-L-homocysteine + phosphatidylcholine (1-18:0, 2-18:1)  (endoplasmic reticulum membrane)
   Genes: OPI3

1362. PC phospholipase B (1-18:0, 2-18:1), ER membrane (r_3028), EC 3.1.1.5
   H2O + phosphatidylcholine (1-18:0, 2-18:1) -> H+ + oleate + 1-acylglycerophosphocholine (18:0)  (endoplasmic reticulum membrane)
   Genes: NTE1

1363. cholinephosphotransferase (1-18:0, 2-18:1), ER membrane (r_2534), EC 2.7.8.1, 2.7.8.2
   diglyceride (1-18:0, 2-18:1) + CDP-choline -> H+ + CMP + phosphatidylcholine (1-18:0, 2-18:1)  (endoplasmic reticulum membrane)
   Genes: EPT1 or CPT1

1364. dihydroxyacetone phosphate acyltransferase (18:0), ER membrane (r_2314), EC 2.3.1.15, 2.3.1.42
   2 H+ + stearoyl-CoA + dihydroxyacetone phosphate -> CoA + acylglycerone phosphate (18:0)  (endoplasmic reticulum membrane)
   Genes: GPT2
   Note: model.S(1281,1006) curated (PR #222)

1365. acyl dhap reductase (18:0), ER membrane (r_2326), EC 1.1.1.101
   H+ + NADPH + acylglycerone phosphate (18:0) -> NADP(+) + 1-acyl-sn-glycerol 3-phosphate (18:0)  (endoplasmic reticulum membrane)
   Genes: AYR1

1366. diacylglycerol acyltransferase (1-18:1, 2-16:1, 3-18:0), ER membrane (r_2390), EC 2.3.1.20, 2.3.1.22, 2.3.1.26
   stearoyl-CoA + diglyceride (1-18:1, 2-16:1) -> CoA + triglyceride (1-18:1, 2-16:1, 3-18:0)  (endoplasmic reticulum membrane)
   Genes: ARE1 or ARE2 or DGA1

1367. diacylglycerol acyltransferase (1-18:1, 2-18:1, 3-18:0), ER membrane (r_2391), EC 2.3.1.20, 2.3.1.22, 2.3.1.26
   stearoyl-CoA + diglyceride (1-18:1, 2-18:1) -> CoA + triglyceride (1-18:1, 2-18:1, 3-18:0)  (endoplasmic reticulum membrane)
   Genes: ARE1 or ARE2 or DGA1

1368. LPC phospholipase B (18:1), ER membrane (r_3033), EC 3.1.1.5
   H2O + 1-acylglycerophosphocholine (18:1) -> H+ + oleate + sn-glycero-3-phosphocholine  (endoplasmic reticulum membrane)
   Genes: NTE1

1369. diacylglycerol acyltransferase (1-18:1, 2-16:1, 3-18:1), ER membrane (r_2398), EC 2.3.1.20, 2.3.1.22, 2.3.1.26
   oleoyl-CoA + diglyceride (1-18:1, 2-16:1) -> CoA + triglyceride (1-18:1, 2-16:1, 3-18:1)  (endoplasmic reticulum membrane)
   Genes: ARE1 or ARE2 or DGA1

1370. DAG kinase (1-18:1, 2-16:1), ER membrane (r_2515), EC 2.7.1.174
   H+ + diglyceride (1-18:1, 2-16:1) + CTP -> phosphatidate (1-18:1, 2-16:1) + CDP  (endoplasmic reticulum membrane)
   Genes: DGK1
   Note: model.S(1281,1207) curated (PR #222)

1371. CDP-diacylglycerol synthase (1-18:1, 2-16:1), ER membrane (r_2435), EC 2.7.7.41
   H+ + phosphatidate (1-18:1, 2-16:1) + CTP <-> diphosphate + CDP-diacylglycerol (1-18:1, 2-16:1)  (endoplasmic reticulum membrane)
   Genes: CDS1

1372. PS synthase (1-18:1, 2-16:1), ER membrane (r_2449), EC 2.7.8.8
   CDP-diacylglycerol (1-18:1, 2-16:1) + L-serine -> 2 H+ + CMP + phosphatidyl-L-serine (1-18:1, 2-16:1)  (endoplasmic reticulum membrane)
   Genes: CHO1
   Note: model.S(1281,1141) curated (PR #222)

1373. PI synthase (1-18:1, 2-16:1), ER membrane (r_2457), EC 2.7.8.11
   CDP-diacylglycerol (1-18:1, 2-16:1) + myo-inositol -> 2 H+ + CMP + 1-phosphatidyl-1D-myo-inositol (1-18:1, 2-16:1)  (endoplasmic reticulum membrane)
   Genes: PIS1
   Note: model.S(1281,1149) curated (PR #222)

1374. ethanolaminephosphotransferase (1-18:1, 2-16:1), ER membrane (r_2523), EC 2.7.8.1, 2.7.8.2
   diglyceride (1-18:1, 2-16:1) + CDP-ethanolamine -> H+ + CMP + phosphatidylethanolamine (1-18:1, 2-16:1)  (endoplasmic reticulum membrane)
   Genes: EPT1

1375. PE methyltransferase (1-18:1, 2-16:1), ER membrane (r_2491), EC 2.1.1.17, 2.1.1.71
   S-adenosyl-L-methionine + phosphatidylethanolamine (1-18:1, 2-16:1) -> H+ + S-adenosyl-L-homocysteine + phosphatidyl-N-methylethanolamine (1-18:1, 2-16:1)  (endoplasmic reticulum membrane)
   Genes: CHO2 or OPI3

1376. phosphatidyl-N-methylethanolamine methyltransferase (1-18:1, 2-16:1), ER membrane (r_2499), EC 2.1.1.17, 2.1.1.71
   S-adenosyl-L-methionine + phosphatidyl-N-methylethanolamine (1-18:1, 2-16:1) -> H+ + S-adenosyl-L-homocysteine + phosphatidyl-N,N-dimethylethanolamine (1-18:1, 2-16:1)  (endoplasmic reticulum membrane)
   Genes: OPI3

1377. phosphatidyl-N,N-dimethylethanolamine methyltransferase (1-18:1, 2-16:1), ER membrane (r_2507), EC 2.1.1.17, 2.1.1.71
   S-adenosyl-L-methionine + phosphatidyl-N,N-dimethylethanolamine (1-18:1, 2-16:1) -> H+ + S-adenosyl-L-homocysteine + phosphatidylcholine (1-18:1, 2-16:1)  (endoplasmic reticulum membrane)
   Genes: OPI3

1378. PC phospholipase B (1-18:1, 2-16:1), ER membrane (r_3025), EC 3.1.1.5
   H2O + phosphatidylcholine (1-18:1, 2-16:1) -> H+ + palmitoleate + 1-acylglycerophosphocholine (18:1)  (endoplasmic reticulum membrane)
   Genes: NTE1

1379. cholinephosphotransferase (1-18:1, 2-16:1), ER membrane (r_2531), EC 2.7.8.1, 2.7.8.2
   diglyceride (1-18:1, 2-16:1) + CDP-choline -> H+ + CMP + phosphatidylcholine (1-18:1, 2-16:1)  (endoplasmic reticulum membrane)
   Genes: EPT1 or CPT1

1380. 1-acyl-sn-glycerol-3-phosphate acyltransferase (1-18:1, 2-18:1), ER membrane (r_2339), EC 2.3.1.23, 2.3.1.51
   oleoyl-CoA + 1-acyl-sn-glycerol 3-phosphate (18:1) -> CoA + phosphatidate (1-18:1, 2-18:1)  (endoplasmic reticulum membrane)
   Genes: SLC1 or ALE1

1381. PA phosphatase (1-18:1, 2-18:1), ER membrane (r_2351), EC 3.1.3.4
   H2O + phosphatidate (1-18:1, 2-18:1) -> 2 H+ + phosphate + diglyceride (1-18:1, 2-18:1)  (endoplasmic reticulum membrane)
   Genes: PAH1
   Note: model.S(1281,1043) curated (PR #222)

1382. diacylglycerol acyltransferase (1-18:1, 2-18:1, 3-18:1), ER membrane (r_2399), EC 2.3.1.20, 2.3.1.22, 2.3.1.26
   oleoyl-CoA + diglyceride (1-18:1, 2-18:1) -> CoA + triglyceride (1-18:1, 2-18:1, 3-18:1)  (endoplasmic reticulum membrane)
   Genes: ARE1 or ARE2 or DGA1

1383. DAG kinase (1-18:1, 2-18:1), ER membrane (r_2519), EC 2.7.1.174
   H+ + diglyceride (1-18:1, 2-18:1) + CTP -> phosphatidate (1-18:1, 2-18:1) + CDP  (endoplasmic reticulum membrane)
   Genes: DGK1
   Note: model.S(1281,1211) curated (PR #222)

1384. CDP-diacylglycerol synthase (1-18:1, 2-18:1), ER membrane (r_2439), EC 2.7.7.41
   H+ + phosphatidate (1-18:1, 2-18:1) + CTP <-> diphosphate + CDP-diacylglycerol (1-18:1, 2-18:1)  (endoplasmic reticulum membrane)
   Genes: CDS1

1385. PS synthase (1-18:1, 2-18:1), ER membrane (r_2453), EC 2.7.8.8
   CDP-diacylglycerol (1-18:1, 2-18:1) + L-serine -> 2 H+ + CMP + phosphatidyl-L-serine (1-18:1, 2-18:1)  (endoplasmic reticulum membrane)
   Genes: CHO1
   Note: model.S(1281,1145) curated (PR #222)

1386. PI synthase (1-18:1, 2-18:1), ER membrane (r_2461), EC 2.7.8.11
   CDP-diacylglycerol (1-18:1, 2-18:1) + myo-inositol -> 2 H+ + CMP + 1-phosphatidyl-1D-myo-inositol (1-18:1, 2-18:1)  (endoplasmic reticulum membrane)
   Genes: PIS1
   Note: model.S(1281,1153) curated (PR #222)

1387. ethanolaminephosphotransferase (1-18:1, 2-18:1), ER membrane (r_2527), EC 2.7.8.1, 2.7.8.2
   diglyceride (1-18:1, 2-18:1) + CDP-ethanolamine -> H+ + CMP + phosphatidylethanolamine (1-18:1, 2-18:1)  (endoplasmic reticulum membrane)
   Genes: EPT1

1388. PE methyltransferase (1-18:1, 2-18:1), ER membrane (r_2495), EC 2.1.1.17, 2.1.1.71
   S-adenosyl-L-methionine + phosphatidylethanolamine (1-18:1, 2-18:1) -> H+ + S-adenosyl-L-homocysteine + phosphatidyl-N-methylethanolamine (1-18:1, 2-18:1)  (endoplasmic reticulum membrane)
   Genes: CHO2 or OPI3

1389. phosphatidyl-N-methylethanolamine methyltransferase (1-18:1, 2-18:1), ER membrane (r_2503), EC 2.1.1.17, 2.1.1.71
   S-adenosyl-L-methionine + phosphatidyl-N-methylethanolamine (1-18:1, 2-18:1) -> H+ + S-adenosyl-L-homocysteine + phosphatidyl-N,N-dimethylethanolamine (1-18:1, 2-18:1)  (endoplasmic reticulum membrane)
   Genes: OPI3

1390. phosphatidyl-N,N-dimethylethanolamine methyltransferase (1-18:1, 2-18:1), ER membrane (r_2511), EC 2.1.1.17, 2.1.1.71
   S-adenosyl-L-methionine + phosphatidyl-N,N-dimethylethanolamine (1-18:1, 2-18:1) -> H+ + S-adenosyl-L-homocysteine + phosphatidylcholine (1-18:1, 2-18:1)  (endoplasmic reticulum membrane)
   Genes: OPI3

1391. PC phospholipase B (1-18:1, 2-18:1), ER membrane (r_3029), EC 3.1.1.5
   H2O + phosphatidylcholine (1-18:1, 2-18:1) -> H+ + oleate + 1-acylglycerophosphocholine (18:1)  (endoplasmic reticulum membrane)
   Genes: NTE1

1392. cholinephosphotransferase (1-18:1, 2-18:1), ER membrane (r_2535), EC 2.7.8.1, 2.7.8.2
   diglyceride (1-18:1, 2-18:1) + CDP-choline -> H+ + CMP + phosphatidylcholine (1-18:1, 2-18:1)  (endoplasmic reticulum membrane)
   Genes: EPT1 or CPT1

1393. dihydroxyacetone phosphate acyltransferase (18:1), ER membrane (r_2315), EC 2.3.1.15, 2.3.1.42
   2 H+ + oleoyl-CoA + dihydroxyacetone phosphate -> CoA + acylglycerone phosphate (18:1)  (endoplasmic reticulum membrane)
   Genes: GPT2
   Note: model.S(1281,1007) curated (PR #222)

1394. acyl dhap reductase (18:1), ER membrane (r_2327), EC 1.1.1.101
   H+ + NADPH + acylglycerone phosphate (18:1) -> NADP(+) + 1-acyl-sn-glycerol 3-phosphate (18:1)  (endoplasmic reticulum membrane)
   Genes: AYR1

1395. fatty-acid--CoA ligase (tetradecanoate), ER membrane (r_2195), EC 6.2.1.3
   CoA + ATP + myristate <-> myristoyl-CoA + AMP + diphosphate  (endoplasmic reticulum membrane)
   Genes: FAA4 or FAA1

1396. fatty-acid--CoA ligase (dodecanoate), lipid particle (r_2200), EC 6.2.1.3
   CoA + ATP + laurate <-> diphosphate + AMP + lauroyl-CoA  (lipid particle)
   Genes: FAA1

1397. fatty-acid--CoA ligase (tetradecanoate), lipid particle (r_2201), EC 6.2.1.3
   CoA + ATP + myristate <-> diphosphate + AMP + myristoyl-CoA  (lipid particle)
   Genes: FAA4 or FAA1

1398. fatty-acid--CoA ligase (arachidate), cell envelope (r_2209), EC 6.2.1.3
   ATP + CoA + arachidate <-> AMP + diphosphate + icosanoyl-CoA  (cell envelope)
   Genes: FAA3

1399. fatty-acid--CoA ligase (behenate), cell envelope (r_2210), EC 6.2.1.3
   ATP + CoA + behenate <-> AMP + diphosphate + docosanoyl-CoA  (cell envelope)
   Genes: FAA3

1400. fatty-acid--CoA ligase (lignoceric acid), cell envelope (r_2211), EC 6.2.1.3
   ATP + CoA + lignoceric acid <-> AMP + diphosphate + tetracosanoyl-CoA  (cell envelope)
   Genes: FAA3

1401. fatty-acid--CoA ligase (cerotic acid), cell envelope (r_2212), EC 6.2.1.3
   ATP + CoA + cerotic acid <-> AMP + diphosphate + hexacosanoyl-CoA  (cell envelope)
   Genes: FAA3

1402. fatty-acid--CoA ligase (behenate), lipid particle (r_2216)
   CoA + ATP + behenate <-> diphosphate + AMP + docosanoyl-CoA  (lipid particle)
   Genes: FAT1

1403. fatty-acid--CoA ligase (lignoceric acid), lipid particle (r_2217)
   CoA + ATP + lignoceric acid <-> diphosphate + AMP + tetracosanoyl-CoA  (lipid particle)
   Genes: FAT1

1404. fatty-acid--CoA ligase (cerotic acid), lipid particle (r_2218)
   CoA + ATP + cerotic acid <-> diphosphate + AMP + hexacosanoyl-CoA  (lipid particle)
   Genes: FAT1

1405. CDP-diacylglycerol synthase (1-16:0, 2-16:1), mitochondrial membrane (r_2440), EC 2.7.7.41
   phosphatidate (1-16:0, 2-16:1) + CTP + H+ <-> diphosphate + CDP-diacylglycerol (1-16:0, 2-16:1)  (mitochondrial membrane)
   Genes: CDS1

1406. phosphatidylglycerolphosphate synthase (1-16:0, 2-16:1), mitochondrial membrane (r_2536), EC 2.7.8.5
   CDP-diacylglycerol (1-16:0, 2-16:1) + glycerol 3-phosphate -> CMP + 3-(3-sn-phosphatidyl)-sn-glycerol 1-phosphate (1-16:0, 2-16:1)  (mitochondrial membrane)
   Genes: PGS1
   Note: model.S(1588,1228) curated (PR #222)

1407. PGP phosphatase (1-16:0, 2-16:1), mitochondrial membrane (r_2542), EC 3.1.3.27
   3-(3-sn-phosphatidyl)-sn-glycerol 1-phosphate (1-16:0, 2-16:1) + H2O -> 2 H+ + phosphatidylglycerol (1-16:0, 2-16:1) + phosphate  (mitochondrial membrane)
   Genes: GEP4
   Note: model.S(1588,1234) curated (PR #222)

1408. CL synthase (1-16:0, 2-16:1, 3-16:0, 4-16:1), mitochondrial membrane (r_2548), EC 2.7.8.41
   CDP-diacylglycerol (1-16:0, 2-16:1) + phosphatidylglycerol (1-16:0, 2-16:1) -> 2 H+ + CMP + cardiolipin (1-16:0, 2-16:1, 3-16:0, 4-16:1)  (mitochondrial membrane)
   Genes: CRD1
   Note: model.S(1588,1240) curated (PR #222)

1409. CL (1-16:0, 2-16:1, 3-16:0, 4-16:1) phospholipase (1-position), mitochondrial membrane (r_2584), EC 3.5.1.-
   H2O + cardiolipin (1-16:0, 2-16:1, 3-16:0, 4-16:1) -> H+ + monolysocardiolipin (2-16:1, 3-16:0, 4-16:1) + palmitate  (mitochondrial membrane)
   Genes: CLD1

1410. MLCL (2-16:1, 3-16:0, 4-16:1):PC (1-16:0, 2-16:1) acyltransferase, mitochondrial membrane (r_2620), EC 2.3.1.23
   monolysocardiolipin (2-16:1, 3-16:0, 4-16:1) + phosphatidylcholine (1-16:0, 2-16:1) <-> cardiolipin (1-16:1, 2-16:1, 3-16:0, 4-16:1) + 1-acylglycerophosphocholine (16:0)  (mitochondrial membrane)
   Genes: TAZ1

1411. CL (1-16:1, 2-16:1, 3-16:0, 4-16:1) phospholipase (3-position), mitochondrial membrane (r_2605), EC 3.5.1.-
   H2O + cardiolipin (1-16:1, 2-16:1, 3-16:0, 4-16:1) -> H+ + palmitate + monolysocardiolipin (1-16:1, 2-16:1, 4-16:1)  (mitochondrial membrane)
   Genes: CLD1

1412. MLCL (1-16:1, 2-16:1, 4-16:1):PC (1-16:0, 2-16:1) acyltransferase, mitochondrial membrane (r_2732), EC 2.3.1.23
   monolysocardiolipin (1-16:1, 2-16:1, 4-16:1) + phosphatidylcholine (1-16:0, 2-16:1) <-> cardiolipin (1-16:1, 2-16:1, 3-16:1, 4-16:1) + 1-acylglycerophosphocholine (16:0)  (mitochondrial membrane)
   Genes: TAZ1

1413. MLCL (2-16:1, 3-16:1, 4-16:1):PC (1-16:0, 2-16:1) acyltransferase, mitochondrial membrane (r_2628), EC 2.3.1.23
   monolysocardiolipin (2-16:1, 3-16:1, 4-16:1) + phosphatidylcholine (1-16:0, 2-16:1) <-> cardiolipin (1-16:1, 2-16:1, 3-16:1, 4-16:1) + 1-acylglycerophosphocholine (16:0)  (mitochondrial membrane)
   Genes: TAZ1

1414. MLCL (2-16:1, 3-16:1, 4-16:1):PC (1-16:1, 2-16:1) acyltransferase, mitochondrial membrane (r_2629), EC 2.3.1.23
   monolysocardiolipin (2-16:1, 3-16:1, 4-16:1) + phosphatidylcholine (1-16:1, 2-16:1) <-> cardiolipin (1-16:1, 2-16:1, 3-16:1, 4-16:1) + 1-acylglycerophosphocholine (16:1)  (mitochondrial membrane)
   Genes: TAZ1

1415. MLCL (2-16:1, 3-16:1, 4-16:1):PC (1-18:0, 2-16:1) acyltransferase, mitochondrial membrane (r_2630), EC 2.3.1.23
   monolysocardiolipin (2-16:1, 3-16:1, 4-16:1) + phosphatidylcholine (1-18:0, 2-16:1) <-> cardiolipin (1-16:1, 2-16:1, 3-16:1, 4-16:1) + 1-acylglycerophosphocholine (18:0)  (mitochondrial membrane)
   Genes: TAZ1

1416. MLCL (2-16:1, 3-16:1, 4-16:1):PC (1-18:1, 2-16:1) acyltransferase, mitochondrial membrane (r_2631), EC 2.3.1.23
   monolysocardiolipin (2-16:1, 3-16:1, 4-16:1) + phosphatidylcholine (1-18:1, 2-16:1) <-> cardiolipin (1-16:1, 2-16:1, 3-16:1, 4-16:1) + 1-acylglycerophosphocholine (18:1)  (mitochondrial membrane)
   Genes: TAZ1

1417. MLCL (1-16:1, 2-16:1, 4-16:1):PC (1-16:1, 2-16:1) acyltransferase, mitochondrial membrane (r_2733), EC 2.3.1.23
   monolysocardiolipin (1-16:1, 2-16:1, 4-16:1) + phosphatidylcholine (1-16:1, 2-16:1) <-> cardiolipin (1-16:1, 2-16:1, 3-16:1, 4-16:1) + 1-acylglycerophosphocholine (16:1)  (mitochondrial membrane)
   Genes: TAZ1

1418. MLCL (1-16:1, 2-16:1, 4-16:1):PC (1-18:0, 2-16:1) acyltransferase, mitochondrial membrane (r_2734), EC 2.3.1.23
   monolysocardiolipin (1-16:1, 2-16:1, 4-16:1) + phosphatidylcholine (1-18:0, 2-16:1) <-> cardiolipin (1-16:1, 2-16:1, 3-16:1, 4-16:1) + 1-acylglycerophosphocholine (18:0)  (mitochondrial membrane)
   Genes: TAZ1